Tetracycline biosynthesis in Ralstonia solanacearum (strain Po82)
Subsystem of Path2Models BMID000000142090, a genome-scale metabolic model of Ralstonia solanacearum (strain Po82). It holds 1 reaction and 4 genes.
The model assigns no subsystems; reactions are grouped by the KEGG pathway of their KEGG reaction, so a group may be only a fragment of its pathway. Arrows are two-way because the pipeline did not curate directions.

- H(+) + malonyl-CoA(5-) + ADP + phosphate <=> acetyl-CoA(4-) + ATP + bicarbonate in the intracellular. Acetyl-CoA:carbon-dioxide ligase (ADP-forming) (EC 6.4.1.2), encoded by RSPO_c00721 or RSPO_c00722 or RSPO_c01460 or RSPO_c02202. KEGG R00742.

Genes: RSPO_c00721, RSPO_c00722, RSPO_c01460, RSPO_c02202